Reactions with no subsystem in Cyanothece sp. (strain PCC 7822) (part 4 of 5)
Subsystem of Path2Models BMID000000140471, a genome-scale metabolic model of Cyanothece sp. (strain PCC 7822). It holds 671 reactions and 604 genes.

- 2'-deoxyribonucleoside triphosphate + DNA <-> diphosphate(3-) + DNA in the intracellular. Deoxynucleoside triphosphate:DNA deoxynucleotidyltransferase (EC 2.7.7.31, 2.7.7.49, 2.7.7.7), encoded by MetaCyc_GJAC_6355_MONOMER or MetaCyc_GJAC_21_MONOMER or MetaCyc_GJAC_2840_MONOMER or MetaCyc_GJAC_4412_MONOMER or MetaCyc_GJAC_6491_MONOMER or MetaCyc_GJAC_2504_MONOMER or MetaCyc_GJAC_3211_MONOMER or MetaCyc_GJAC_6718_MONOMER or MetaCyc_GJAC_6878_MONOMER or MetaCyc_GJAC_6359_MONOMER or MetaCyc_GJAC_6360_MONOMER or MetaCyc_GJAC_6361_MONOMER or MetaCyc_GJAC_713_MONOMER or MetaCyc_GJAC_1311_MONOMER or MetaCyc_GJAC_3642_MONOMER or MetaCyc_GJAC_4048_MONOMER or MetaCyc_GJAC_6362_MONOMER or MetaCyc_GJAC_6140_MONOMER or MetaCyc_GJAC_2408_MONOMER or MetaCyc_GJAC_4377_MONOMER.
- DNA + 2,6-diamino-5-formamido-4-hydroxypyrimidine <-> a DNA containing ring-opened 7-methylguanine + H2O in the intracellular. MNXR36914_i (EC 3.2.2.23), encoded by MetaCyc_GJAC_5036_MONOMER.
- H2O + DNA <-> a double stranded DNA with 5'-terminal phosphate in the intracellular. MNXR61646_i (EC 3.1.21.4, 3.1.21.5), encoded by MetaCyc_GJAC_1275_MONOMER.
- ATP + DNA <-> ADP + a double stranded DNA with 5'-terminal phosphate + phosphate in the intracellular. MNXR36856_i (EC 3.1.21.3), encoded by MetaCyc_GJAC_5323_MONOMER.
- DNA <-> DNA + a nucleoside monophosphate in the intracellular. MNXR36846_i (EC 3.1.11.2), encoded by MetaCyc_GJAC_4012_MONOMER.
- a tRNA precursor with a short 3' extension <-> an uncharged tRNA + a nucleoside monophosphate in the intracellular. MNXR38002_i (EC 3.1.13.5), no gene assigned.
- ribonucleoside diphosphate + an uncharged tRNA <-> a tRNA precursor with a short 3' extension + phosphate in the intracellular. MNXR38000_i (EC 2.7.7.56), no gene assigned.
- a tRNA precursor with a 5' extension and a short 3' extension <-> a single-stranded RNA + a tRNA precursor with a short 3' extension in the intracellular. MNXR19665_i (EC 3.1.26.5), encoded by MetaCyc_GJAC_2833_MONOMER or MetaCyc_GJAC_3192_MONOMER.
- RNase E degradation substrate mRNA <-> a single-stranded RNA in the intracellular. MNXR19661_i (EC 3.1.26.12), encoded by MetaCyc_GJAC_3192_MONOMER.
- RNase E mRNA processing substrate <-> RNase E processing product mRNA + a single-stranded RNA in the intracellular. MNXR24321_i (EC 3.1.26.12), encoded by MetaCyc_GJAC_3192_MONOMER.
- 5S rRNA + 2 a single-stranded RNA <-> 9S rRNA in the intracellular. MNXR24322_i (EC 3.1.26.12), encoded by MetaCyc_GJAC_3192_MONOMER.
- a tRNA precursor with a 5' extension <-> a single-stranded RNA + an uncharged tRNA in the intracellular. MNXR24308_i (EC 3.1.26.5), encoded by MetaCyc_GJAC_3192_MONOMER.
- RNase G degradation substrate mRNA <-> 2 a single-stranded RNA in the intracellular. MNXR24323_i (EC 3.1.26.12), encoded by MetaCyc_GJAC_3192_MONOMER.
- RNase III mRNA processing substrate <-> RNase III processing product mRNA + 2 a single-stranded RNA in the intracellular. MNXR19663_i (EC 3.1.26.3), encoded by MetaCyc_GJAC_782_MONOMER or MetaCyc_GJAC_3192_MONOMER or MetaCyc_GJAC_333_MONOMER or MetaCyc_GJAC_1011_MONOMER.
- H2O + a dinucleotide (nucleic acid) <-> 2 H(+) + 2 a nucleoside monophosphate in the intracellular. MNXR62054_i (EC 3.6.1.9), encoded by MetaCyc_GJAC_2445_MONOMER.
- H2O + a nucleoside monophosphate <-> ribonucleoside + phosphate in the intracellular. 5'-ribonucleotide phosphohydrolase (EC 3.1.3.31, 3.1.3.5), encoded by MetaCyc_GJAC_2211_MONOMER.
- H2O + single-stranded DNA <-> a single-stranded oligodeoxyribonucleotide + a nucleoside monophosphate in the intracellular. MNXR61637_i (EC 3.1.11.6), encoded by MetaCyc_GJAC_2972_MONOMER or MetaCyc_GJAC_2973_MONOMER.
- H2O + a RNA-DNA hybrid <-> DNA + a nucleoside monophosphate in the intracellular. MNXR61655_i (EC 3.1.26.4), encoded by MetaCyc_GJAC_807_MONOMER or MetaCyc_GJAC_6845_MONOMER or MetaCyc_GJAC_2171_MONOMER.
- H2O + ribonucleoside triphosphate <-> H(+) + diphosphate(3-) + a nucleoside monophosphate in the intracellular. MNXR36946_i (EC 3.6.1.19), encoded by MetaCyc_GJAC_3628_MONOMER.
- a tRNA precursor with a 5' extension and a long 3' trailer <-> a tRNA precursor with a 5' extension + a nucleoside monophosphate in the intracellular. MNXR37944_i (EC 3.1.13.1), encoded by MetaCyc_GJAC_6911_MONOMER or MetaCyc_GJAC_63_MONOMER.
- ribonucleoside diphosphate + a tRNA precursor with a 5' extension <-> a tRNA precursor with a 5' extension and a short 3' extension + phosphate in the intracellular. MNXR37999_i (EC 2.7.7.56), no gene assigned.
- a polycistronic tRNA precursor <-> a tRNA precursor with a 5' extension and a short 3' extension + a polycistronic tRNA precursor in the intracellular. MNXR24313_i (EC 3.1.26.12), encoded by MetaCyc_GJAC_3192_MONOMER.
- a tRNA precursor with a 5' extension and a long 3' trailer <-> a tRNA precursor with a 5' extension and a short 3' extension + a nucleoside monophosphate in the intracellular. MNXR37998_i (EC 3.1.13.1), encoded by MetaCyc_GJAC_6911_MONOMER or MetaCyc_GJAC_3192_MONOMER or MetaCyc_GJAC_63_MONOMER.
- a tRNA precursor with a 5' extension and a short 3' extension <-> a tRNA precursor with a 5' extension + a nucleoside monophosphate in the intracellular. MNXR38001_i (EC 3.1.13.5), no gene assigned.
- a nucleoside monophosphate <-> mutated tRNA in the intracellular. MNXR38004_i (EC 3.1.13.1), encoded by MetaCyc_GJAC_6911_MONOMER or MetaCyc_GJAC_63_MONOMER.
- a nucleoside monophosphate <-> RNase II degradation substrate mRNA in the intracellular. MNXR36848_i (EC 3.1.13.1), encoded by MetaCyc_GJAC_6911_MONOMER or MetaCyc_GJAC_3192_MONOMER or MetaCyc_GJAC_63_MONOMER.
- a polycistronic tRNA precursor <-> a polycistronic tRNA precursor + a tRNA precursor with a 5' extension and a long 3' trailer in the intracellular. MNXR24306_i (EC 3.1.26.12), encoded by MetaCyc_GJAC_3192_MONOMER.
- 2 Geranylgeranyl diphosphate <-> 2 diphosphate(3-) + all-trans-phytoene in the intracellular. geranylgeranyl-diphosphate:geranylgeranyl-diphosphate geranylgeranyltransferase (EC 2.5.1.-, 2.5.1.99), encoded by MetaCyc_GJAC_89_MONOMER.
- H(+) + a 1,2-diacylglycerol-3-phosphate + CTP(3-) <-> diphosphate(3-) + a CDP-2,3,4-saturated-diacylglycerol in the intracellular. MNXR63932_i (EC 2.7.7.41), encoded by MetaCyc_GJAC_107_MONOMER or MetaCyc_GJAC_5186_MONOMER.
- diphosphate(3-) + Cyclic-Phosphate-Terminated-RNAs + AMP <-> 3-Prime-Phosphate-Terminated-RNAs + ATP in the intracellular. MNXR20777_i (EC 6.5.1.4), encoded by MetaCyc_GJAC_1703_MONOMER.
- a biotinylated [BCCP monomer] + diphosphate(3-) + AMP <-> a [biotin-carboxyl-carrier protein monomer] + ATP + biotin in the intracellular. MNXR20176_i (EC 6.3.4.15), encoded by MetaCyc_GJAC_646_MONOMER or MetaCyc_GJAC_1411_MONOMER.
- H(+) + MoO2-molybdopterin cofactor + GTP <-> diphosphate(3-) + Mo(VI)-molybdopterin guanine dinucleotide in the intracellular. MNXR63860_i (EC 2.7.7.77), encoded by MetaCyc_GJAC_3278_MONOMER.
- 2 trans,trans,cis-Geranylgeranyl diphosphate <-> 2 diphosphate(3-) + 15-cis-phytoene in the intracellular. MNXR62927_i (EC 2.5.1.32), encoded by MetaCyc_GJAC_89_MONOMER or MetaCyc_GJAC_1240_MONOMER.
- H(+) + diphosphate(3-) + N-acetylmuramoyl-L-alanyl-D-isoglutaminyl-N-(β-D-asparaginyl)-L-lysyl-D-alanyl-D-alanine-diphosphoundecaprenyl-N-acetylglucosamine + AMP <-> N-acetylmuramoyl-L-alanyl-D-isoglutaminyl-N-(β-D-asparatyl)-L-lysyl-D-alanyl-D-alanine-diphosphoundecaprenyl-N-acetylglucosamine + NH4(+) + ATP in the intracellular. MNXR21397_i (EC 6.3.1.-), encoded by MetaCyc_GJAC_6537_MONOMER or MetaCyc_GJAC_6540_MONOMER.
- H(+) + NH4(+) <-> NH4(+) in the intracellular. MNXR24226_i, no gene assigned.
- 4 H(+) + H2O + 4 porphobilinogen(1-) <-> 4 H(+) + 4 NH4(+) + hydroxymethylbilane in the intracellular. MNXR37222_i (EC 2.5.1.61), encoded by MetaCyc_GJAC_5006_MONOMER.
- H2O + uroporphyrinogen III(8-) <-> hydroxymethylbilane in the intracellular. MNXR32575_i (EC 4.2.1.75), encoded by MetaCyc_GJAC_5514_MONOMER.
- NH4(+) + hydrogen peroxide + pyruvate <-> D-alanine zwitterion + H2O + dioxygen in the intracellular. D-alanine:oxygen oxidoreductase (deaminating) (EC 1.4.3.19, 1.4.3.3), encoded by MetaCyc_GJAC_5259_MONOMER.
- 4 H2O + 2 a peptidoglycan dimer (mycobacteria) <-> H(+) + a peptidoglycan with D,D cross-links (mycobacteria) + 4 D-alanine zwitterion + ω, mono-trans,octa-cis-decaprenyl diphosphate in the intracellular. MNXR21182_i, encoded by MetaCyc_GJAC_3170_MONOMER.
- H(+) + ω, mono-trans,octa-cis-decaprenyl diphosphate + a peptidoglycan dimer (mycobacteria) <-> 2 N-acetylglucosamine--N-acetylmuramyl-(pentapeptide) pyrophosphoryl-decaprenol in the intracellular. MNXR21372_i (EC 2.4.1.-), encoded by MetaCyc_GJAC_3170_MONOMER.
- H(+) + N-acetylglucosamine--N-acetylmuramyl-(pentapeptide) pyrophosphoryl-decaprenol + UDP <-> N-acetylmuramoyl-pentapeptide-diphospho-decaprenol + UDP-N-acetyl-alpha-D-glucosamine(2-) in the intracellular. MNXR62270_i (EC 2.4.1.227), encoded by MetaCyc_GJAC_5284_MONOMER.
- UDP-N-acetylmuramoyl-L-alanyl-D-glutamyl-6-carboxy-L-lysyl-D-alanyl-D-alanine + trans,octacis-decaprenyl phosphate <-> N-acetylmuramoyl-pentapeptide-diphospho-decaprenol + UMP(2-) in the intracellular. MNXR62269_i (EC 2.7.8.-), encoded by MetaCyc_GJAC_3364_MONOMER.
- ditrans,octacis-undecaprenyl phosphate + UDP-N-acetylmuramoyl-L-alanyl-γ-D-glutamyl-L-lysyl-D-alanine <-> N-acetylmuramoyl-L-alanyl-γ-D-glutamyl-L-lysyl- D-alanyl-diphosphoundecaprenol + UMP(2-) in the intracellular. MNXR37391_i (EC 2.7.8.13), encoded by MetaCyc_GJAC_3364_MONOMER.
- UDP-N-acetylmuramoyl-L-alanyl-gamma-D-glutamyl-L-lysyl-D-alanyl-D-alanine(3-) + ditrans,octacis-undecaprenyl phosphate <-> undecaprenyldiphosphonato-N-acetylmuramoyl-L-alanyl-D-gamma-glutamyl-L-lysyl-D-alanyl-D-alanine + UMP(2-) in the intracellular. MNXR36198_i (EC 2.7.8.13), encoded by MetaCyc_GJAC_3364_MONOMER.
- UMP(2-) + H2O <-> uridine + phosphate in the intracellular. RXN-14025, encoded by MetaCyc_GJAC_2211_MONOMER.
- H2O + uridine <-> uracil + aldehydo-D-ribose in the intracellular. MNXR6175_i (EC 3.2.2.3), encoded by MetaCyc_GJAC_2317_MONOMER.
- H2O + cytidine <-> aldehydo-D-ribose + cytosine in the intracellular. MNXR5507_i (EC 3.2.2.-), no gene assigned.
- beta-D-ribose <-> aldehydo-D-ribose in the intracellular. MNXR24255_i, no gene assigned.
- H(+) + ADP + D-ribose 5-phosphate <-> aldehydo-D-ribose + ATP in the intracellular. MNXR62118_i (EC 2.7.1.15), encoded by MetaCyc_GJAC_5008_MONOMER.
- H(+) + ribose-1-arsenate + dihydrolipoate <-> lipoate + aldehydo-D-ribose + arsenite(1-) in the intracellular. MNXR22786_i, encoded by MetaCyc_GJAC_5360_MONOMER.
- H2O + adenosine <-> adenine + aldehydo-D-ribose in the intracellular. MNXR20082_i (EC 3.2.2.7), no gene assigned.
- uracil + an AP(apurinic or apyrimidinic) site created by glycosylic bond cleavage <-> a DNA with uracil in the intracellular. MNXR24137_i (EC 3.2.2.27), encoded by MetaCyc_GJAC_5329_MONOMER.
- H(+) + 2 H(+) + UMP(2-) + 2 phosphate <-> UTP (3-) + 2 H2O in the intracellular. MNXR14429_i (EC 3.1.3.2, 3.6.1.29, 3.6.1.5), no gene assigned.
- H2O + an oxidized flavodoxin + dUTP(3-) <-> UTP (3-) + a reduced flavodoxin in the intracellular. MNXR24364_i, no gene assigned.
- H2O + dCTP(3-) + an oxidized flavodoxin <-> a reduced flavodoxin + CTP(3-) in the intracellular. MNXR24363_i, no gene assigned.
- H2O + dATP + an oxidized flavodoxin <-> ATP + a reduced flavodoxin in the intracellular. MNXR24365_i, no gene assigned.
- 7-oxoheptanoyl-[acyl-carrier-protein]: + an oxidized flavodoxin + H2O <-> a pimelyl-[acp] + a reduced flavodoxin + H(+) in the intracellular. RXN-13837, no gene assigned.
- a 7,8-dihydroxy-long-chain acyl-[acp]: + dioxygen + a reduced flavodoxin <-> 7-oxoheptanoyl-[acyl-carrier-protein]: + an n-alkanal + 2 H2O + an oxidized flavodoxin in the intracellular. RXN-13991, no gene assigned.
- a 7-hydroxy-long-chain acyl-[acp]: + a reduced flavodoxin + dioxygen <-> a 7,8-dihydroxy-long-chain acyl-[acp]: + an oxidized flavodoxin + H2O in the intracellular. RXN-13836, no gene assigned.
- acyl-[acyl-carrier protein] + a reduced flavodoxin + dioxygen <-> a 7-hydroxy-long-chain acyl-[acp]: + an oxidized flavodoxin + H2O in the intracellular. RXN-13835, no gene assigned.
- 2 H2O + CTP(3-) <-> H(+) + 2 H(+) + CMP + 2 phosphate in the intracellular. MNXR9881_i (EC 3.6.1.5), no gene assigned.
- UMP(2-) + α-D-galactosyl-diphosphoundecaprenol <-> ditrans,octacis-undecaprenyl phosphate + UDP-alpha-D-galactose in the intracellular. MNXR61617_i (EC 2.7.8.6), encoded by MetaCyc_GJAC_921_MONOMER or MetaCyc_GJAC_2034_MONOMER or MetaCyc_GJAC_3899_MONOMER or MetaCyc_GJAC_4033_MONOMER or MetaCyc_GJAC_4358_MONOMER.
- 4 H2O + 2 a peptidoglycan dimer (mycobacteria) <-> H(+) + a peptidoglycan with L,D cross-links (mycobacteria) + 4 D-alanine zwitterion + ω, mono-trans,octa-cis-decaprenyl diphosphate in the intracellular. MNXR21181_i, no gene assigned.
- H(+) + a peptidoglycan with D,D cross-link (S. aureus) + 4 D-alanine zwitterion + Undecaprenyl diphosphate <-> 2 a peptidoglycan dimer (S. aureus) + 3 H2O in the intracellular. MNXR62278_i (EC 3.4.16.4), encoded by MetaCyc_GJAC_2773_MONOMER or MetaCyc_GJAC_2094_MONOMER.
- H(+) + a peptidoglycan dimer (S. aureus) + Undecaprenyl diphosphate <-> 2 undecaprenyldiphospho-N-acetyl-(N-acetylglucosaminyl)muramoyl-L-alanyl-D-isoglutaminyl-(glycyl)5-L-lysyl-D-alanyl-D-alanine in the intracellular. MNXR62347_i (EC 2.4.1.129), encoded by MetaCyc_GJAC_433_MONOMER or MetaCyc_GJAC_3163_MONOMER or MetaCyc_GJAC_3170_MONOMER or MetaCyc_GJAC_5346_MONOMER.
- D-alanine zwitterion + a N-acetylglucosamine--N-acetylmuramyl-(tetrapeptide) pyrophosphoryl-undecaprenol <-> a lipid II + H2O in the intracellular. MNXR19851_i (EC 3.4.16.4), encoded by MetaCyc_GJAC_2773_MONOMER or MetaCyc_GJAC_2094_MONOMER.
- H(+) + a peptidoglycan with D,D cross-link (E. faecium) + 4 D-alanine zwitterion + Undecaprenyl diphosphate <-> 2 a peptidoglycan dimer (E. faeciums) + 3 H2O in the intracellular. MNXR62358_i (EC 3.4.16.4), encoded by MetaCyc_GJAC_2773_MONOMER or MetaCyc_GJAC_2094_MONOMER.
- H(+) + a peptidoglycan dimer (E. faeciums) + Undecaprenyl diphosphate <-> 2 N-acetylmuramoyl-L-alanyl-D-isoglutaminyl-N-(β-D-asparaginyl)-L-lysyl-D-alanyl-D-alanine-diphosphoundecaprenyl-N-acetylglucosamine in the intracellular. MNXR62357_i (EC 2.4.1.129), encoded by MetaCyc_GJAC_433_MONOMER or MetaCyc_GJAC_3163_MONOMER or MetaCyc_GJAC_3170_MONOMER or MetaCyc_GJAC_5346_MONOMER.
- a peptidoglycan dimer (meso-diaminopimelate containing) + 2 H2O <-> a peptidoglycan with D,D cross-links (meso-diaminopimelate containing) + 2 D-alanine zwitterion + Undecaprenyl diphosphate in the intracellular. MNXR62348_i (EC 3.4.16.4), encoded by MetaCyc_GJAC_2773_MONOMER or MetaCyc_GJAC_2094_MONOMER.
- D-alanine zwitterion + UDP-N-acetylmuramoyl-L-alanyl-D-glutamyl-meso-2,6-diaminoheptanedioate-D-alanine(4-) <-> UDP-N-acetylmuramoyl-L-alanyl-D-glutamyl-6-carboxy-L-lysyl-D-alanyl-D-alanine + H2O in the intracellular. UDP-N-acetylmuramoyl-L-alanyl-D-glutamyl-6-carboxy-L-lysyl-D-alanyl-D-alanine carboxypeptidase (EC 3.4.17.8), encoded by MetaCyc_GJAC_2773_MONOMER.
- D-alanine zwitterion + UDP-N-acetylmuramoyl-L-alanyl-γ-D-glutamyl-L-lysyl-D-alanine <-> UDP-N-acetylmuramoyl-L-alanyl-gamma-D-glutamyl-L-lysyl-D-alanyl-D-alanine(3-) + H2O in the intracellular. MNXR35070_i (EC 3.4.17.14), encoded by MetaCyc_GJAC_2773_MONOMER.
- undecaprenyldiphosphonato-N-acetyl-(N-acetylglucosaminyl)muramoyl-L-alanyl-gamma-D-glutamyl-L-lysyl-D-alanyl-D-alanine + peptidoglycan <-> peptidoglycan + Undecaprenyl diphosphate in the intracellular. MNXR61525_i (EC 2.4.1.129), encoded by MetaCyc_GJAC_433_MONOMER or MetaCyc_GJAC_3163_MONOMER or MetaCyc_GJAC_3170_MONOMER or MetaCyc_GJAC_5346_MONOMER.
- H(+) + a peptidoglycan dimer (tetrapeptide) + Undecaprenyl diphosphate <-> 2 N-acetylmuramoyl-L-alanyl-D-isoglutaminyl-N-(β-D-asparaginyl)-L-lysyl-D-alanine-diphosphoundecaprenyl-N-acetylglucosamine in the intracellular. MNXR62355_i (EC 2.4.1.129), encoded by MetaCyc_GJAC_433_MONOMER or MetaCyc_GJAC_3163_MONOMER or MetaCyc_GJAC_3170_MONOMER or MetaCyc_GJAC_5346_MONOMER.
- H(+) + a peptidoglycan dimer (meso-diaminopimelate containing) + Undecaprenyl diphosphate <-> 2 N-acetylmuramoyl-L-alanyl-D-glutamyl-meso-2,6-diaminopimelyl-D-alanyl-D-alanine-diphosphoundecaprenyl-N-acetylglucosamine in the intracellular. MNXR63920_i (EC 2.4.1.129), encoded by MetaCyc_GJAC_433_MONOMER or MetaCyc_GJAC_3163_MONOMER or MetaCyc_GJAC_3170_MONOMER or MetaCyc_GJAC_5346_MONOMER.
- H(+) + 2-iminoacetate + hydrogen peroxide <-> glycine + dioxygen in the intracellular. MNXR22261_i (EC 1.4.3.19), encoded by MetaCyc_GJAC_5259_MONOMER.
- a carboxy-adenylated small subunit of molybdopterin synthase + diphosphate(3-) <-> a small subunit of molybdopterin synthase + ATP in the intracellular. MNXR21418_i (EC 2.7.7.80), no gene assigned.
- H(+) + ATP + molybdopterin(3-) <-> diphosphate(3-) + adenylyl-molybdopterin in the intracellular. MNXR63502_i (EC 2.7.7.75), no gene assigned.
- H(+) + molybdic acid + adenylyl-molybdopterin <-> 3 H(+) + AMP + H2O + MoO2-molybdopterin cofactor in the intracellular. adenylyl-molybdopterin:molybdate molybdate transferase (AMP-forming) (EC 2.10.1.1), encoded by MetaCyc_GJAC_4168_MONOMER.
- 2 diphosphate(3-) + c-di-GMP(2-) <-> 2 GTP in the intracellular. GTP:GTP guanylyltransferase (EC 2.7.7.65), encoded by MetaCyc_GJAC_6014_MONOMER or MetaCyc_GJAC_448_MONOMER or MetaCyc_GJAC_2918_MONOMER or MetaCyc_GJAC_3113_MONOMER or MetaCyc_GJAC_3845_MONOMER or MetaCyc_GJAC_4921_MONOMER.
- ATP + messenger RNA <-> diphosphate(3-) + messenger RNA in the intracellular. MNXR62071_i (EC 2.7.7.19), encoded by MetaCyc_GJAC_2329_MONOMER or MetaCyc_GJAC_4127_MONOMER.
- H(+) + diphosphate(3-) + GTP <-> H(+) + guanosine 3'-diphosphate 5'-triphosphate + H2O in the intracellular. MNXR63945_i (EC 3.1.7.2), encoded by MetaCyc_GJAC_5418_MONOMER.
- H(+) + 2 phosphate <-> diphosphate(3-) + H2O in the intracellular. diphosphate phosphohydrolase (EC 3.6.1.1), encoded by MetaCyc_GJAC_5541_MONOMER.
- H(+) + canavaninosuccinate + diphosphate(3-) + AMP <-> O-ureidohomoserine + ATP + L-aspartate(1-) in the intracellular. MNXR20784_i (EC 6.3.4.5), encoded by MetaCyc_GJAC_398_MONOMER.
- diphosphate(3-) + RNA <-> RNA + ribonucleoside triphosphate in the intracellular. MNXR14612_i (EC 2.7.7.48, 2.7.7.6), encoded by MetaCyc_GJAC_4818_MONOMER or MetaCyc_GJAC_5092_MONOMER or MetaCyc_GJAC_5378_MONOMER.
- RNA + H2O <-> a 3' phosphooligonucleotide + nucleoside 3'-phosphate in the intracellular. MNXR61660_i (EC 3.1.27.1, 3.1.27.5), encoded by MetaCyc_GJAC_3192_MONOMER or MetaCyc_GJAC_6911_MONOMER or MetaCyc_GJAC_1445_MONOMER.
- RNA + ribonucleoside diphosphate <-> RNA + phosphate in the intracellular. MNXR17217_i (EC 2.7.7.56, 2.7.7.8), encoded by MetaCyc_GJAC_5494_MONOMER.
- H(+) + ATP + ribonucleoside diphosphate <-> ribonucleoside triphosphate + ADP in the intracellular. ATP:nucleoside-diphosphate phosphotransferase (EC 2.7.4.6), encoded by MetaCyc_GJAC_1382_MONOMER.
- 4-hydroxybenzoate + all-trans-Heptaprenyl diphosphate <-> diphosphate(3-) + 3-heptaprenyl-4-hydroxybenzoate in the intracellular. MNXR63715_i (EC 2.5.1.39), encoded by MetaCyc_GJAC_5366_MONOMER.
- diphosphate(3-) + AMP + MONOMER0-4166 + phosphate <-> carbamoyl phosphate(2-) + EG10487-MONOMER + ATP in the intracellular. MNXR24304_i (EC 2.1.3.-), encoded by MetaCyc_GJAC_639_MONOMER.
- H(+) + diphosphate(3-) + 3-decaprenyl-4-hydroxybenzoate <-> 4-hydroxybenzoate + all-trans-decaprenyl diphosphate in the intracellular. MNXR56197_i (EC 2.5.1.39), encoded by MetaCyc_GJAC_5366_MONOMER.
- 4-hydroxybenzoate + a polyisoprenyl diphosphate <-> diphosphate(3-) + a 4-hydroxy-3-polyprenylbenzoate in the intracellular. MNXR21421_i (EC 2.5.1.39), encoded by MetaCyc_GJAC_5366_MONOMER.
- Dimethylallyl diphosphate + polynucleotide <-> diphosphate(3-) + a tRNA containing N6-dimethylallyladenosine in the intracellular. MNXR63935_i (EC 2.5.1.75), encoded by MetaCyc_GJAC_90_MONOMER.
- 2 H(+) + diphosphate(3-) + AMP + a [tRNAIle2]-2-lysidine34 <-> a [tRNAIle2]-cytidine34 + ATP + L-lysinium(1+) in the intracellular. MNXR63196_i (EC 6.3.4.19), encoded by MetaCyc_GJAC_3466_MONOMER.
- H2O + DNA <-> a 5'-phospho terminated DNA + a 3'-hydroxy terminated DNA in the intracellular. MNXR61647_i (EC 3.1.21.7), encoded by MetaCyc_GJAC_3865_MONOMER.
- thioredoxin + ribonucleoside diphosphate <-> thioredoxin disulfide + H2O + 2'-deoxyribonucleoside diphosphate in the intracellular. 2'-Deoxyribonucleoside diphosphate:oxidized-thioredoxin 2'-oxidoreductase (EC 1.17.4.1), encoded by MetaCyc_GJAC_1466_MONOMER or MetaCyc_GJAC_1468_MONOMER.
- H(+) + S-adenosyl-L-homocysteine + menaquinol-8 <-> S-adenosyl-L-methionine + 2-demethylmenaquinol-8 in the intracellular. MNXR710_i (EC 2.1.1.163), encoded by MetaCyc_GJAC_5372_MONOMER.
- H(+) + S-adenosyl-L-homocysteine + a [protein]-N5-methyl-L-glutamine <-> S-adenosyl-L-methionine + a [protein]-L-glutamine in the intracellular. MNXR24116_i, encoded by MetaCyc_GJAC_5301_MONOMER.
- H(+) + DNA-6-Methyl-Amino-Purines + S-adenosyl-L-homocysteine <-> DNA-Adenines + S-adenosyl-L-methionine in the intracellular. R02961 (EC 2.1.1.72), encoded by MetaCyc_GJAC_4323_MONOMER or MetaCyc_GJAC_700_MONOMER or MetaCyc_GJAC_5325_MONOMER.
- H(+) + S-adenosyl-L-homocysteine + acetate + precorrin-6A <-> precorrin-5(8-) + S-adenosyl-L-methionine + H2O in the intracellular. MNXR32316_i (EC 2.1.1.152), encoded by MetaCyc_GJAC_594_MONOMER.
- S-adenosyl-L-homocysteine + malonyl-CoA methyl ester <-> S-adenosyl-L-methionine + malonyl-CoA in the intracellular. MNXR62389_i (EC 2.1.1.197), no gene assigned.
- S-adenosyl-L-homocysteine + a protein c-terminal s-farnesyl-l-cysteine methyl ester <-> S-adenosyl-L-methionine + a protein c-terminal S-farnesyl-L-cysteine in the intracellular. MNXR19339_i (EC 2.1.1.100), encoded by MetaCyc_GJAC_2577_MONOMER.
- H(+) + pyruvate + a [pyruvate dehydrogenase E2 protein] N6-lipoyl-L-lysine <-> CO(2) + a [pyruvate dehydrogenase E2 protein] N6-S-acetyldihydrolipoyl-L-lysine in the intracellular. MNXR24112_i (EC 1.2.4.1), encoded by MetaCyc_GJAC_1729_MONOMER.
- Thiamine diphosphate + a [pyruvate dehydrogenase E2 protein] N6-S-acetyldihydrolipoyl-L-lysine <-> a [pyruvate dehydrogenase E2 protein] N6-lipoyl-L-lysine + 2-Hydroxyethyl-ThPP in the intracellular. MNXR62612_i, encoded by MetaCyc_GJAC_1729_MONOMER.
- pyruvate + 2-Hydroxyethyl-ThPP <-> H(+) + 2-acetyllactate + Thiamine diphosphate in the intracellular. 2-Acetolactate pyruvate-lyase (carboxylating) (EC 2.2.1.6), encoded by Cyan7822_0349 or Cyan7822_2835 or Cyan7822_5298 or Cyan7822_6010.
- H(+) + AMP + Thiamine diphosphate <-> ATP + thiamine(1+) in the intracellular. MNXR57101_i (EC 2.7.6.2), no gene assigned.
- H2O + thiamine(1+) monophosphate(2-) <-> thiamine(1+) + phosphate in the intracellular. MNXR5047_i (EC 3.1.3.2), encoded by MetaCyc_GJAC_2743_MONOMER.
- CoA + 1-O-acetylmaltose <-> acetyl-CoA(4-) + beta-maltose in the intracellular. MNXR37180_i (EC 2.3.1.79), encoded by MetaCyc_GJAC_3700_MONOMER.
- beta-D-glucose + alpha-maltotetraose <-> alpha-maltotriose + beta-maltose in the intracellular. MNXR39730_i (EC 2.4.1.25), encoded by MetaCyc_GJAC_1199_MONOMER or MetaCyc_GJAC_5198_MONOMER.
- linear maltodextrin + alpha-D-glucose <-> linear maltodextrin + beta-maltose in the intracellular. MNXR62566_i (EC 2.4.1.25), encoded by MetaCyc_GJAC_1199_MONOMER or MetaCyc_GJAC_5198_MONOMER.
- linear maltodextrin <-> a maltooligosyl-trehalose in the intracellular. MNXR61837_i (EC 5.4.99.15), encoded by MetaCyc_GJAC_4336_MONOMER.
- alpha,alpha-trehalose + linear maltodextrin <-> a maltooligosyl-trehalose in the intracellular. MNXR61690_i (EC 3.2.1.141), encoded by MetaCyc_GJAC_4335_MONOMER.
- linear maltodextrin + phosphate <-> linear maltodextrin + alpha-D-glucose 1-phosphate(2-) in the intracellular. 1,4-alpha-D-Glucan:orthophosphate alpha-D-glucosyltransferase (EC 2.4.1.1), encoded by MetaCyc_GJAC_2350_MONOMER or MetaCyc_GJAC_2322_MONOMER.
- H2O + glycogen <-> linear maltodextrin in the intracellular. MNXR63227_i (EC 3.2.1.68), encoded by MetaCyc_GJAC_3292_MONOMER.
- H2O + alpha-D-glucose 1-phosphate(2-) <-> D-glucopyranose + phosphate in the intracellular. D-Glucose-1-phosphate phosphohydrolase (EC 3.1.3.10), no gene assigned.
- alpha-maltotriose + glucan <-> D-glucopyranose + glucan in the intracellular. MNXR62592_i (EC 2.4.1.25), encoded by MetaCyc_GJAC_1199_MONOMER or MetaCyc_GJAC_5198_MONOMER.
- H(+) + UDP + alpha,alpha-trehalose <-> D-glucopyranose + UDP-D-glucose(2-) in the intracellular. MNXR63785_i, encoded by MetaCyc_GJAC_5200_MONOMER.
- a glucosylated glycogenin + UDP <-> a glucosylated glycogenin + UDP-D-glucose(2-) in the intracellular. MNXR63367_i (EC 2.4.1.11), encoded by MetaCyc_GJAC_4783_MONOMER.
- H(+) + UDP + solasodine 3-O-β-D-glucopyranoside <-> UDP-D-glucose(2-) + solasodine in the intracellular. MNXR62549_i (EC 2.4.1.173), encoded by MetaCyc_GJAC_6125_MONOMER.
- H(+) + stigmasterol 3-O-β-D-glucoside + UDP <-> UDP-D-glucose(2-) + phytosterol in the intracellular. MNXR58176_i (EC 2.4.1.173), encoded by MetaCyc_GJAC_6125_MONOMER.
- H(+) + 3-O-β-D-glucosyl-brassicasterol + UDP <-> brassicasterol + UDP-D-glucose(2-) in the intracellular. MNXR62550_i (EC 2.4.1.173), encoded by MetaCyc_GJAC_6125_MONOMER.
- H(+) + 3-O-β-D-glucosyl-β-sitosterol + UDP <-> sitosterol + UDP-D-glucose(2-) in the intracellular. MNXR62552_i (EC 2.4.1.173), encoded by MetaCyc_GJAC_6125_MONOMER.
- H(+) + UDP + cholesteryl beta-D-glucoside <-> cholesterol + UDP-D-glucose(2-) in the intracellular. MNXR62551_i (EC 2.4.1.173), encoded by MetaCyc_GJAC_6125_MONOMER.
- H(+) + an O-glucosylsterol + UDP <-> UDP-D-glucose(2-) + sterol in the intracellular. MNXR64185_i (EC 2.4.1.173), encoded by MetaCyc_GJAC_6125_MONOMER.
- beta-D-glucose 1-phosphate(2-) <-> alpha-D-glucose 1-phosphate(2-) in the intracellular. MNXR37313_i, no gene assigned.
- limit dextrin + alpha-D-glucose 1-phosphate(2-) <-> glycogen + phosphate in the intracellular. MNXR61973_i (EC 2.4.1.1), encoded by MetaCyc_GJAC_2350_MONOMER or MetaCyc_GJAC_2322_MONOMER.
- alpha-D-glucose <-> glycogen in the intracellular. MNXR61970_i (EC 2.4.1.18), encoded by MetaCyc_GJAC_1572_MONOMER.
- alpha-maltotetraose + alpha-D-glucose 1-phosphate(2-) <-> glycogen + phosphate in the intracellular. MNXR37145_i (EC 2.4.1.1), encoded by MetaCyc_GJAC_2350_MONOMER or MetaCyc_GJAC_2322_MONOMER.
- H2O + glycogen <-> beta-D-glucose + glycogen in the intracellular. MNXR19760_i (EC 3.2.1.3), encoded by MetaCyc_GJAC_5699_MONOMER or MetaCyc_GJAC_6168_MONOMER.
- H2O + beta-D-glucosyl-(1<->1)-ceramide <-> N-acylsphingosine + beta-D-glucose in the intracellular. MNXR9813_i (EC 3.2.1.45, 3.2.1.62), encoded by MetaCyc_GJAC_1557_MONOMER.
- beta-D-glucose + a debranched limit dextrin <-> a limit dextrin with short branches + H2O in the intracellular. MNXR19762_i (EC 3.2.1.33), encoded by MetaCyc_GJAC_1021_MONOMER.
- limit dextrin <-> a limit dextrin with short branches in the intracellular. MNXR63669_i (EC 2.4.1.25), encoded by MetaCyc_GJAC_1199_MONOMER or MetaCyc_GJAC_5198_MONOMER.